One subsystem of AGORA2 Staphylococcus aureus M0415, a genome-scale metabolic model of Staphylococcus aureus M0415, version 2.01: 22 reactions and 26 genes.

1. aldehyde dehydrogenase (aminoacetaldehyde, nad[c]), EC 1.2.1.3
   Aminoacetaldehyde + H2O + NAD+ ⇌ Glycine + 2 H+ + NADH  (cytosol)
   Genes: B963_RS04435 or B963_RS17115
   MetaNetX MNXR27865

2. acetoin dehydrogenase, EC 1.1.1.5
   (R)-Acetoin + NAD+ → Diacetyl + H+ + NADH  (cytosol)
   Genes: B963_RS07870
   MetaNetX MNXR15024

3. 2-Oxogluterate synthase, EC 1.2.4.2, 1.8.1.4, 2.3.1.61
   CO2 + NADH + Succinyl-CoA → 2-Oxoglutarate + CoA + NAD+  (cytosol)
   Genes: B963_RS14500 or B963_RS14495
   MetaNetX MNXR595

4. alcohol dehydrogenase (glycerol), EC 1.1.1.1
   D-Glyceraldehyde + H+ + NADH ⇌ Glycerol + NAD+  (cytosol)
   Genes: B963_RS07980 or B963_RS10160
   MetaNetX MNXR68334

5. Dihydroxyacetone phosphotransferase, EC 2.7.1.121
   glycerone + Phosphoenolpyruvate → Dihydroxyacetone phosphate + Pyruvate  (cytosol)
   Genes: B963_RS10385 or B963_RS10385 or B963_RS10380 or B963_RS10375
   MetaNetX MNXR1539

6. D-Lactate Dehydrogenase, EC 1.1.1.28
   D-lactate + NAD+ ⇌ H+ + NADH + Pyruvate  (cytosol)
   Genes: B963_RS06565 or B963_RS06385
   Rhea 16372; KEGG R00704; MetaNetX MNXR101037

7. pyruvate formate lyase, EC 2.3.1.54
   CoA + Pyruvate → Acetyl-CoA + Formate  (cytosol)
   Genes: B963_RS08355 or B963_RS08360
   MetaNetX MNXR4175

8. acetaldehyde dehydrogenase (acetylating), EC 1.2.1.10
   Acetaldehyde + CoA + NAD+ ⇌ Acetyl-CoA + H+ + NADH  (cytosol)
   Genes: B963_RS07980
   MetaNetX MNXR353

9. Acetyl-CoA:carbon-dioxide ligase (ADP-forming), EC 6.4.1.2
   Acetyl-CoA + Carboxybiotin-carboxyl-carrier protein → Holocarboxylase (biotin covalent bound to Lys residue of apoC) + Malonyl-CoA  (cytosol)
   Genes: B963_RS15855 and B963_RS15850
   MetaNetX MNXR48676

10. phosphotransacetylase, EC 2.3.1.8
   Acetyl-CoA + phosphate ⇌ Acetyl phosphate + CoA  (cytosol)
   Genes: B963_RS10075
   MetaNetX MNXR4502

11. acetate kinase, EC 2.7.2.1
   Acetate + ATP ⇌ Acetyl phosphate + ADP  (cytosol)
   Genes: B963_RS15905
   MetaNetX MNXR390

12. acylphosphatase (2), EC 3.6.1.7
   Acetyl phosphate + H2O → Acetate + H+ + phosphate  (cytosol)
   Genes: B963_RS14455
   MetaNetX MNXR461

13. pyruvate oxidase, EC 1.2.2.2
   H2O + Pyruvate + Ubiquinone-8 → Acetate + CO2 + Ubiquinol-8  (cytosol)
   Genes: B963_RS06465 or B963_RS06465
   MetaNetX MNXR55841

14. pyruvate decarboxylase, EC 4.1.1.1
   H+ + Pyruvate → Acetaldehyde + CO2  (cytosol)
   Genes: B963_RS08175
   MetaNetX MNXR4550

15. Hydroxyacylglutathione Hydrolase, EC 3.1.2.6
   H2O + (R)-S-lactoylglutathionate(1-) → Reduced glutathione + H+ + D-lactate  (cytosol)
   Genes: B963_RS15140
   Rhea 25248; KEGG R01736; MetaNetX MNXR100353

16. D-Lactate dehydrogenase irreversible, EC 1.1.2.4, 1.1.2.5
   2 Ferricytochrome c + D-lactate → 2 Ferrocytochrome C + 2 H+ + Pyruvate  (cytosol)
   Genes: B963_RS06565 or B963_RS06385
   MetaNetX MNXR68632

17. D-lactate dehydrogenase, EC 1.1.2.4
   D-lactate + Ubiquinone-8 → Pyruvate + Ubiquinol-8  (cytosol)
   Genes: B963_RS06385 or B963_RS06565
   MetaNetX MNXR69308

18. Lactaldehyde Dehydrogenase, EC 1.2.1.22
   H2O + (S)-lactaldehyde + NAD+ → 2 H+ + L-lactate + NADH  (cytosol)
   Genes: B963_RS08075
   Rhea 14280; KEGG R01446; MetaNetX MNXR101018

19. L-Lactate dehydrogenase, irreversible
   2 Ferricytochrome c + L-lactate → 2 Ferrocytochrome C + 2 H+ + Pyruvate  (cytosol)
   Genes: B963_RS08430 or B963_RS06775

20. L-Lactate dehydrogenase (ubiquinone), EC 1.1.2.3
   L-lactate + Ubiquinone-8 → Pyruvate + Ubiquinol-8  (cytosol)
   Genes: B963_RS06775 or B963_RS08430
   MetaNetX MNXR55668

21. L-Lactate dehydrogenase (menaquinone), EC 1.1.2.3
   L-lactate + Menaquinone 8 → Menaquinol 8 + Pyruvate  (cytosol)
   Genes: B963_RS06775 or B963_RS08430
   MetaNetX MNXR69304

22. Malic Enzyme (NADP), EC 1.1.1.40
   L-malate + NADP+ → CO2 + NADPH + Pyruvate  (cytosol)
   Genes: B963_RS15860
   Rhea 18256; KEGG R00216; MetaNetX MNXR101443

Subsystem: Pyruvate metabolism